AGORA2 Salmonella enterica subsp enterica serovar Agona str 31 H 09: Fatty acid oxidation
Organism: Salmonella enterica subsp enterica serovar Agona str 31 H 09
21 reactions and 19 genes.

- Acetyl-CoA + Butanoyl-CoA <-> 3-Oxohexanoyl-CoA + CoA in the cytosol. acetyl-CoA C-acyltransferase (butanoyl-CoA) (r) (EC 2.3.1.16), encoded by (SA31_RS25375 or WP_001248128.1 or WP_000438781.1 or SA31_RS07640) or (SA31_RS25375 or WP_000665980.1 or SA31_RS08855 or SA31_RS07640).
- Acetyl-CoA + Hexanoyl-CoA (n-C6:0CoA) <-> 3-Oxooctanoyl-CoA + CoA in the cytosol. acetyl-CoA C-acyltransferase (hexanoyl-CoA) (r) (EC 2.3.1.16), encoded by SA31_RS07640 or WP_001248128.1 or WP_000438781.1 or SA31_RS25375.
- Acetyl-CoA + Octanoyl-CoA (n-C8:0CoA) <-> 3-Oxodecanoyl-CoA + CoA in the cytosol. acetyl-CoA C-acyltransferase (octanoyl-CoA) (r) (EC 2.3.1.16), encoded by SA31_RS25375 or SA31_RS07640 or WP_000438781.1 or WP_001248128.1.
- Acetyl-CoA + Decanoyl-CoA (n-C10:0CoA) <-> 3-Oxododecanoyl-CoA + CoA in the cytosol. acetyl-CoA C-acyltransferase (decanoyl-CoA) (r) (EC 2.3.1.16), encoded by SA31_RS07640 or WP_001248128.1 or WP_000438781.1 or SA31_RS25375.
- Acetyl-CoA + Dodecanoyl-CoA (n-C12:0CoA) <-> 3-Oxotetradecanoyl-CoA + CoA in the cytosol. acetyl-CoA C-acyltransferase (dodecanoyl-CoA) (r) (EC 2.3.1.16), encoded by WP_001248128.1 or WP_000438781.1 or SA31_RS07640 or SA31_RS25375.
- Acetyl-CoA + Tetradecanoyl-CoA (n-C14:0CoA) <-> 3-oxopalmitoyl-CoA(4-) + CoA in the cytosol. acetyl-CoA C-acyltransferase (tetradecanoyl-CoA) (r) (EC 2.3.1.16), encoded by SA31_RS07640 or WP_000438781.1 or WP_001248128.1 or SA31_RS25375.
- H2O + O-Acylcarnitine <-> R total + L-Carnitine + H+ in the cytosol. O-Acylcarnitine acylhydrolase, encoded by WP_000815468.1 or SA31_RS16225.
- L-Carnitine + crotonobetainyl-CoA <-> L-Carnitinyl-CoA + crotonobetaine in the cytosol. crotonobetainyl-CoA: carnitine CoA transferase (EC 2.8.3.21), encoded by SA31_RS11430.
- gamma-butyrobetainyl-CoA + NAD+ <-> crotonobetainyl-CoA + H+ + NADH in the cytosol. Butyrobetainyl-CoA conversion to crotonobetainyl-CoA, no gene assigned.
- cis,cis-11,14-eicosadienoyl-CoA + H2O -> CoA + Cis,Cis-11,14-Eicosadienoic Acid + H+ in the cytosol. Acylcoa Hydrolase, Cis, Cis-11, 14-Eicosadienoyl Coenzyme A, encoded by WP_000425488.1 or SA31_RS21050.
- (13Z,16Z)-Docosadi-13,16-enoyl-CoA + H2O <-> CoA + 13,16-Docosadienoic acid + 2 H+ in the cytosol. (13Z,16Z)-Docosadi-13,16-enoyl-CoA hydrolase, encoded by WP_000425488.1 or SA31_RS21050.
- H2O + Octanoyl-ACP (n-C8:0ACP) -> acyl carrier protein + H+ + octanoate (n-C8:0) in the cytosol. fatty-acyl-ACP hydrolase (EC 3.1.2.21), encoded by SA31_RS21050 or WP_000425488.1.
- acyl carrier protein + Acetyl-CoA <-> Acetyl-ACP + CoA in the cytosol. Acetyl Coenzyme A Acp Transacylase (EC 2.3.1.38), encoded by SA31_RS20575 and SA31_RS20555.
- Decanoyl-ACP (n-C10:0ACP) + H2O <-> acyl carrier protein + caprate + H+ in the cytosol. fatty-acyl-ACP hydrolase, encoded by WP_000425488.1 or SA31_RS21050.
- acyl carrier protein + Malonyl-CoA <-> CoA + Malonyl-[acyl-carrier protein] in the cytosol. Malonyl Coenzyme A-Acp Transacylase (EC 2.3.1.85), encoded by SA31_RS20570.
- (S)-3-Hydroxyacyl-CoA + NAD+ <-> 3-Oxoacyl-CoA + H+ + NADH in the cytosol. (3S)-3-Hydroxyacyl-CoA:NAD+ oxidoreductase, encoded by SA31_RS25370 or SA31_RS07635.
- clupanodonyl CoA + H2O -> clupanodonic acid + CoA + H+ in the cytosol. Palmitoyl Coenzyme A Hydrolase (EC 3.1.2.2), encoded by WP_000425488.1 or SA31_RS21050.
- 11Z,14Z,17Z-Eicosatrienoyl Coenzyme A + H2O -> 11,14,17-Eicosatrienoic acid + CoA + H+ in the cytosol. Palmitoyl Coenzyme A Hydrolase (EC 3.1.2.2), encoded by WP_000425488.1 or SA31_RS21050.
- adrenyl coenzyme A + H2O -> adrenic acid + CoA + H+ in the cytosol. Palmitoyl Coenzyme A Hydrolase (EC 3.1.2.2), encoded by SA31_RS21050 or WP_000425488.1.
- O2 + Palmitoyl-CoA (n-C16:0CoA) + All-trans-Retinol -> Retinyl Palmitate + CoA + H2O in the cytosol. Palmitoyl-CoA:retinol O-acyltransferase, encoded by WP_000086692.1 or SA31_RS07395.
- H2O + leukotriene C4(2-) <-> L-glutamate + Leukotriene D4 in the cytosol. (5-Glutamyl)-Peptide:Amino-Acid 5-Glutamyltransferase Arachidonic Acid Metabolism (EC 3.4.19.14), encoded by WP_001113057.1.

Genes: SA31_RS25375, WP_001248128.1, WP_000438781.1, SA31_RS07640, WP_000665980.1, SA31_RS08855, WP_000815468.1, SA31_RS16225, SA31_RS20575, SA31_RS20555, WP_000425488.1, SA31_RS21050, SA31_RS11430, SA31_RS25370, SA31_RS07635, SA31_RS20570, WP_000086692.1, SA31_RS07395, WP_001113057.1